A KEGG organism pathway
Organism: Limosilactobacillus reuteri TD1 (Prokaryotes > Bacteria > Bacilli > Limosilactobacillus)
Derived from the reference map by orthology, which does not show that the pathway is active here.

Reactions
- L-Glutamate => gamma-L-Glutamyl-L-cysteine. ATP + L-Glutamate + L-Cysteine <=> ADP + Orthophosphate + gamma-L-Glutamyl-L-cysteine (R00894, EC 6.3.2.2). Catalysed by glutamate---cysteine ligase: N134_00350, N134_07755.
- NADPH + Glutathione disulfide => NADP+ + Glutathione. 2 Glutathione + NADP+ <=> Glutathione disulfide + NADPH + H+ (R00115, EC 1.8.1.7). Catalysed by glutathione reductase (NADPH): N134_07815.
- Cys-Gly => Glycine + L-Cysteine. Cys-Gly + H2O <=> L-Cysteine + Glycine (R00899, EC 3.4.11.2). Catalysed by aminopeptidase N: N134_09955.
- R-S-Cysteinylglycine => S-Substituted L-cysteine + Glycine. R-S-Cysteinylglycine + H2O <=> S-Substituted L-cysteine + Glycine (R04951, EC 3.4.11.2). Catalysed by aminopeptidase N: N134_09955.
- NADP+ => NADPH. 6-Phospho-D-gluconate + NADP+ <=> D-Ribulose 5-phosphate + CO2 + NADPH + H+ (R01528, EC 1.1.1.44). Catalysed by 6-phosphogluconate dehydrogenase: N134_09355.
- NADP+ => NADPH. beta-D-Glucose 6-phosphate + NADP+ <=> D-Glucono-1,5-lactone 6-phosphate + NADPH + H+ (R02736, EC 1.1.1.363, 1.1.1.49). Catalysed by glucose-6-phosphate 1-dehydrogenase: N134_09350.

Name of this pathway: Glutathione metabolism - Limosilactobacillus reuteri TD1
KEGG pathway lrr00480
Class: Metabolism > Metabolism of other amino acids
